One carbon pool by folate in Lacticaseibacillus paracasei subsp. paracasei Lpp125
Subsystem of Lactobacillus paracasei subsp. paracasei Lpp125 (Tjmoutinho/Lactobacillus), a genome-scale metabolic model of Lacticaseibacillus paracasei subsp. paracasei Lpp125. It holds 11 reactions and 7 genes.
The model file names no subsystems; reactions are grouped by the subsystem or pathway that their identifiers have in BiGG, VMH, KEGG or MetaCyc, so a group may be only a fragment of its pathway.

1. 5-methyltetrahydrofolate:NADP+ oxidoreductase (rxn00910_c), EC 1.5.1.20
   NADP + 5-Methyltetrahydrofolate <=> NADPH + H+ + 5-10-Methylenetetrahydrofolate  (cytosol)
   Genes: 1256216_._3_._peg_._1145

2. 5,10-methylenetetrahydrofolate:NADP+ oxidoreductase (rxn00907_c), EC 1.5.1.5
   NADP + 5-10-Methylenetetrahydrofolate <=> NADPH + 5-10-Methenyltetrahydrofolate  (cytosol)
   Genes: 1256216_._3_._peg_._2558 and 1256216_._3_._peg_._2558

3. 5,10-Methenyltetrahydrofolate 5-hydrolase(decyclizing) (rxn01211_c), EC 3.5.4.9
   H2O + 5-10-Methenyltetrahydrofolate <=> H+ + 10-Formyltetrahydrofolate  (cytosol)
   Genes: 1256216_._3_._peg_._1930 or (1256216_._3_._peg_._2558 and 1256216_._3_._peg_._2558)

4. Formate:tetrahydrofolate ligase (ADP-forming) (rxn00690_c), EC 6.3.4.3
   ATP + Formate + Tetrahydrofolate <=> ADP + Phosphate + 10-Formyltetrahydrofolate  (cytosol)
   Genes: 1256216_._3_._peg_._1930

5. rxn03005 (rxn03005_c), EC 2.1.2.2
   2 H+ + Tetrahydrofolate + N-Formyl-GAR <=> H2O + 5-10-Methenyltetrahydrofolate + GAR  (cytosol)
   Genes: 1256216_._3_._peg_._998

6. S-Aminomethyldihydrolipoylprotein:(6S)-tetrahydrofolate aminomethyltransferase (ammonia-forming) (rxn01652_c), EC 2.1.2.10
   H2O + 5-10-Methenyltetrahydrofolate <=> H+ + 5-Formyltetrahydrofolate  (cytosol)
   Genes: 1256216_._3_._peg_._998

7. 5-Formyltetrahydrofolate:L-glutamate N-formiminotransferase (rxn02283_c), EC 2.1.2.5
   L-Glutamate + 5-Formyltetrahydrofolate <=> H+ + Tetrahydrofolate + N-Formyl-L-glutamate  (cytosol)
   Genes: 1256216_._3_._peg_._1742

8. 5,6,7,8-Tetrahydrofolate:NADP+ oxidoreductase (rxn00686_c), EC 1.5.1.3
   NADP + Tetrahydrofolate <=> NADPH + H+ + Dihydrofolate  (cytosol)
   Genes: 1256216_._3_._peg_._482

9. Dihydrofolate:NADP+ oxidoreductase (rxn01602_c), EC 1.5.1.3
   NADP + Dihydrofolate <=> NADPH + H+ + Folate  (cytosol)
   Genes: 1256216_._3_._peg_._482

10. 5-Formyltetrahydrofolate cyclo-ligase (ADP-forming) (rxn01653_c), EC 6.3.3.2
   ATP + 5-Formyltetrahydrofolate => ADP + Phosphate + 5-10-Methenyltetrahydrofolate  (cytosol)
   Genes: 1256216_._3_._peg_._1018

11. 5-methyltetrahydrofolate:NAD+ oxidoreductase (rxn04954_c), EC 1.5.1.20
   NAD + 5-Methyltetrahydrofolate <=> NADH + H+ + 5-10-Methylenetetrahydrofolate  (cytosol)
   Genes: 1256216_._3_._peg_._1145

Genes: 1256216_._3_._peg_._1145, 1256216_._3_._peg_._2558, 1256216_._3_._peg_._1742, 1256216_._3_._peg_._1930, 1256216_._3_._peg_._1018, 1256216_._3_._peg_._998, 1256216_._3_._peg_._482